Cardiolipin Biosynthesis CL(i-13:0/i-20:0/i-14:0/a-21:0)[rac] (SMP0479774)

Organism: Homo sapiens
Category: Metabolite Pathway / Metabolic

Summary:
Cardiolipin (CL) is an important component of the inner mitochondrial membrane where it constitutes about 20% of the total lipid composition. It is essential for the optimal function of numerous enzymes that are involved in mitochondrial energy metabolism (Wikipedia). Cardiolipin biosynthesis occurs mainly in the mitochondria, but there also exists an alternative synthesis route for CDP-diacylglycerol that takes place in the endoplasmic reticulum. This second route may supplement this pathway. All membrane-localized enzymes are coloured dark green in the image. First, dihydroxyacetone phosphate (or glycerone phosphate) from glycolysis is used by the cytosolic enzyme glycerol-3-phosphate dehydrogenase [NAD(+)] to synthesize sn-glycerol 3-phosphate. Second, the mitochondrial outer membrane enzyme glycerol-3-phosphate acyltransferase esterifies an acyl-group to the sn-1 position of sn-glycerol 3-phosphate to form 1-acyl-sn-glycerol 3-phosphate (lysophosphatidic acid or LPA). Third, the enzyme 1-acyl-sn-glycerol-3-phosphate acyltransferase converts LPA into phosphatidic acid (PA or 1,2-diacyl-sn-glycerol 3-phosphate) by esterifying an acyl-group to the sn-2 position of the glycerol backbone. PA is then transferred to the inner mitochondrial membrane to continue cardiolipin synthesis. Fourth, magnesium-dependent phosphatidate cytidylyltransferase catalyzes the conversion of PA into CDP-diacylglycerol. Fifth, CDP-diacylglycerol--glycerol-3-phosphate 3-phosphatidyltransferase synthesizes phosphatidylglycerophosphate (PGP). Sixth, phosphatidylglycerophosphatase and protein-tyrosine phosphatase dephosphorylates PGP to form phosphatidylglycerol (PG). Last, cardiolipin synthase catalyzes the synthesis of cardiolipin by transferring a phosphatidyl group from a second CDP-diacylglycerol to PG. It requires a divalent metal cation cofactor.

Proteins:
Glycerol-3-phosphate dehydrogenase [NAD(+)], cytoplasmic (GPD1, P21695); 1-Acyl-sn-glycerol-3-phosphate acyltransferase epsilon (AGPAT5, Q9NUQ2); Phosphatidate cytidylyltransferase 2 (CDS2, O95674); CDP-diacylglycerol--glycerol-3-phosphate 3-phosphatidyltransferase, mitochondrial (PGS1, Q32NB8); Phosphatidylglycerophosphatase and protein-tyrosine phosphatase 1 (PTPMT1, Q8WUK0); Cardiolipin synthase (CRLS1, Q9UJA2); Glycerol-3-phosphate acyltransferase

Genes in the diagram:
GPAM

Metabolites:
CDP-DG(i-13:0/i-20:0); CDP-DG(i-14:0/a-21:0); Coenzyme A; Cytidine monophosphate; Cytidine triphosphate; Dihydroxyacetone phosphate; Glycerol 3-phosphate; Hydrogen Ion; Isoeicosanoyl-CoA; Isotridecanoyl-CoA; LysoPA(i-13:0/0:0); NAD; NADH; PA(i-13:0/i-20:0); PG(16:0/16:0); PGP(i-13:0/i-20:0); Phosphate; Pyrophosphate; Water

Reactions among these elements:
1. Dihydroxyacetone phosphate + NADH => Glycerol 3-phosphate + NAD; catalysed by Glycerol-3-phosphate dehydrogenase [NAD(+)], cytoplasmic (GPD1)
2. Isotridecanoyl-CoA + Glycerol 3-phosphate => Coenzyme A + LysoPA(i-13:0/0:0); catalysed by Glycerol-3-phosphate acyltransferase (GPAM)
3. LysoPA(i-13:0/0:0) + Isoeicosanoyl-CoA => PA(i-13:0/i-20:0) + Coenzyme A; catalysed by 1-Acyl-sn-glycerol-3-phosphate acyltransferase epsilon (AGPAT5)
4. Cytidine triphosphate + PA(i-13:0/i-20:0) => Pyrophosphate + CDP-DG(i-13:0/i-20:0); catalysed by Phosphatidate cytidylyltransferase 2 (CDS2)
5. CDP-DG(i-13:0/i-20:0) + Glycerol 3-phosphate => PGP(i-13:0/i-20:0) + Cytidine monophosphate; catalysed by CDP-diacylglycerol--glycerol-3-phosphate 3-phosphatidyltransferase, mitochondrial (PGS1)

References:
PMID 16678169, PMID 21173190, PMID 22409430, PMID 24549054, PMID 7772607, PMID 14702039, PMID 17974005